# Cardiolipin Biosynthesis CL(i-13:0/i-18:0/a-17:0/i-19:0)[rac] (SMP0463108)

Organism: Homo sapiens
Category: Metabolite Pathway / Metabolic

## Description
Cardiolipin (CL) is an important component of the inner mitochondrial membrane where it constitutes about 20% of the total lipid composition. It is essential for the optimal function of numerous enzymes that are involved in mitochondrial energy metabolism (Wikipedia). Cardiolipin biosynthesis occurs mainly in the mitochondria, but there also exists an alternative synthesis route for CDP-diacylglycerol that takes place in the endoplasmic reticulum. This second route may supplement this pathway. All membrane-localized enzymes are coloured dark green in the image. First, dihydroxyacetone phosphate (or glycerone phosphate) from glycolysis is used by the cytosolic enzyme glycerol-3-phosphate dehydrogenase [NAD(+)] to synthesize sn-glycerol 3-phosphate. Second, the mitochondrial outer membrane enzyme glycerol-3-phosphate acyltransferase esterifies an acyl-group to the sn-1 position of sn-glycerol 3-phosphate to form 1-acyl-sn-glycerol 3-phosphate (lysophosphatidic acid or LPA). Third, the enzyme 1-acyl-sn-glycerol-3-phosphate acyltransferase converts LPA into phosphatidic acid (PA or 1,2-diacyl-sn-glycerol 3-phosphate) by esterifying an acyl-group to the sn-2 position of the glycerol backbone. PA is then transferred to the inner mitochondrial membrane to continue cardiolipin synthesis. Fourth, magnesium-dependent phosphatidate cytidylyltransferase catalyzes the conversion of PA into CDP-diacylglycerol. Fifth, CDP-diacylglycerol--glycerol-3-phosphate 3-phosphatidyltransferase synthesizes phosphatidylglycerophosphate (PGP). Sixth, phosphatidylglycerophosphatase and protein-tyrosine phosphatase dephosphorylates PGP to form phosphatidylglycerol (PG). Last, cardiolipin synthase catalyzes the synthesis of cardiolipin by transferring a phosphatidyl group from a second CDP-diacylglycerol to PG. It requires a divalent metal cation cofactor.

## References
PMID 16678169, PMID 21173190, PMID 22409430, PMID 16460752, PMID 24549054, PMID 7772607, PMID 14702039, PMID 17974005